Generated by homology with MetaCyc database (JunGeng/Microbiota-D3): L-glutamate degradation V (via hydroxyglutarate)
Organism: Pyramidobacter piscolens W5455
5 reactions and 6 genes.

reaction | equation | compartment | EC | gene rule | PMID
GLUTAMATE-DEHYDROGENASE-RXN: glutamate dehydrogenase (NAD-dependent);NAD-dependent glutamate dehydrogenase | L-glutamate + NAD+ + H2O => 2-oxoglutarate + ammonium + NADH + H+ | system | 1.4.1.2 | MWL86_RS08605 [WP_009163984.1] | -
BUTYRYL-COA-DEHYDROGENASE-RXN: butyryl-CoA dehydrogenase;butanoyl-CoA dehydrogenase | butanoyl-CoA + ETF-Oxidized + H+ <=> crotonyl-CoA + ETF-Reduced | system | 1.3.8.1 | WP_009165378.1 | 13130521, 13319294, 13130522, 7601336
RXN-19739: glutaconyl-CoA decarboxylase | (E)-glutaconyl-CoA + H+ => CO2 + crotonyl-CoA | system | - | WP_009164413.1 or MWL86_RS09510 [WP_009164929.1] | -
R11-RXN: acetate CoA-transferase | acetate + butanoyl-CoA <=> acetyl-CoA + butanoate | system | 2.8.3.1, 2.8.3.8 | WP_156797437.1 | -
ACETYL-COA-ACETYLTRANSFER-RXN: acetyl-CoA C-acetyltransferase;acetoacetyl-CoA thiolase;acetyl-CoA acetyltransferase;acetoacetyl-CoA beta-ketothiolase | 2 acetyl-CoA <=> acetoacetyl-CoA + CoA | system | 2.3.1.9 | WP_009165453.1 | -

Genes: MWL86_RS08605, WP_009165453.1, WP_009165378.1, WP_009164413.1, MWL86_RS09510, WP_156797437.1